One subsystem of Cecum.out.p_ctg.gfa.seq.fa.len.linear.fa.bin.762 (ParkinsonLab/ChickenGIT_modeling), a genome-scale metabolic model of an organism or community that the file does not name: 4 reactions and 2 genes.

- NAD + 1,2-Ethanediol <=> H+ + NADH + Glycolaldehyde in the cytosol. 1,2-Ethanediol:NAD+ oxidoreductase (EC 1.1.1.77), encoded by sequence_1_340831_343410 or sequence_1_749121_750272.
- NAD + 1,2-Propanediol <=> H+ + NADH + L-Lactaldehyde in the cytosol. Propane-1,2-diol:NAD+ oxidoreductase (EC 1.1.1.77), encoded by sequence_1_340831_343410 or sequence_1_749121_750272.
- NAD + (2S)-propane-1,2-diol <=> H+ + NADH + L-Lactaldehyde in the cytosol. (S)-Propane-1,2-diol:NAD+ oxidoreductase (EC 1.1.1.77), encoded by sequence_1_340831_343410 or sequence_1_749121_750272.
- NAD + (R)-1,2-Propanediol <=> H+ + NADH + D-Lactaldehyde in the cytosol. (R)-Propane-1,2-diol:NAD+ oxidoreductase (EC 1.1.1.77), encoded by sequence_1_340831_343410 or sequence_1_749121_750272.

Subsystem: ethylene glycol degradation